# Polyketide sugar unit biosynthesis - Paenibacillus sp. CAA11
KEGG pathway pacl00523
Organism: Paenibacillus sp. CAA11 (Prokaryotes > Bacteria > Bacilli > Paenibacillus)
Projected from a reference pathway through KEGG orthologs, so not all of it need apply to this organism.
Only part of this genome's gene assignments is listed here.
Class: Metabolism > Metabolism of terpenoids and polyketides

dTDP-L-Rha biosynthesis, Glc-1P => dTDP-L-Rha (module M00793, complete in this genome)
Step 1: D-Glucose 1-phosphate => dTDP-glucose. dTTP + D-Glucose 1-phosphate <=> Diphosphate + dTDP-glucose (R02328, EC 2.7.7.24). Catalysed by glucose-1-phosphate thymidylyltransferase: DCC85_19795.
Step 2: dTDP-glucose => dTDP-4-oxo-6-deoxy-D-glucose. dTDP-glucose <=> dTDP-4-oxo-6-deoxy-D-glucose + H2O (R06513, EC 4.2.1.46). Catalysed by dTDP-glucose 4,6-dehydratase: rfbB (DCC85_17585), rfbB (DCC85_19785).
Step 3: dTDP-4-oxo-6-deoxy-D-glucose <=> dTDP-4-dehydro-beta-L-rhamnose (R06514, EC 5.1.3.13). Catalysed by dTDP-4-dehydrorhamnose 3,5-epimerase: rfbC (DCC85_19790).
Step 4: dTDP-4-dehydro-beta-L-rhamnose => dTDP-L-rhamnose. Reaction R02777.

Modules complete in this genome
* dTDP-L-Rha biosynthesis, Glc-1P => dTDP-L-Rha (M00793)
